AGORA2 Mycobacterium abscessus M154: Beta-alanine metabolism
Organism: Mycobacterium abscessus M154
5 reactions and 14 genes.
Reactions are grouped by the subsystem they have in other AGORA2 strains.

reaction | equation | compartment | EC | gene rule | PMID
Aminobutyraldehyde Dehydrogenase | 4-Aminobutanal + Water + Nicotinamide adenine dinucleotide => 4-Aminobutanoate + 2 proton + Nicotinamide adenine dinucleotide - reduced | cytoplasm | 1.2.1.-, 1.2.1.19, 1.2.1.3 | UUO_RS0112935 or UUO_RS0118170 or UUO_RS0120140 or UUO_RS0121400 or UUO_RS0122450 or UUO_RS0104205 or UUO_RS0119850 or UUO_RS0118755 or UUO_RS0101780 or UUO_RS0101215 or UUO_RS0103870 or UUO_RS0118785 | -
4-Aminobutyraldehyde:nad[c]+ oxidoreductase | 4-Aminobutanal + Water + Nicotinamide adenine dinucleotide phosphate <=> 4-Aminobutanoate + 2 proton + Nicotinamide adenine dinucleotide phosphate - reduced | cytoplasm | 1.2.1.3 | UUO_RS0104205 or UUO_RS0119850 or UUO_RS0118755 or UUO_RS0101780 or UUO_RS0101215 or UUO_RS0112935 or UUO_RS0118170 or UUO_RS0120140 or UUO_RS0121400 or UUO_RS0122450 | -
Aspartate 1-Decarboxylase | L-aspartate + proton => beta-alanine + Carbon dioxide | cytoplasm | 4.1.1.11, 4.1.1.15 | 1162288.3.4125.peg | -
B-alanine-pyruvate aminotransferase | beta-alanine + Pyruvate <=> L-alanine + 3-oxopropanoate | cytoplasm | 2.6.1.18 | UUO_RS0110825 | -
Beta-Aminopropion Aldehyde:NAD+ Oxidoreductase | beta-Aminopropion aldehyde + Water + Nicotinamide adenine dinucleotide => beta-alanine + 2 proton + Nicotinamide adenine dinucleotide - reduced | cytoplasm | - | UUO_RS0119850 or UUO_RS0104205 or UUO_RS0101780 or UUO_RS0118755 or UUO_RS0101215 or UUO_RS0112935 or UUO_RS0118170 or UUO_RS0120140 or UUO_RS0121400 or UUO_RS0122450 | -

Genes: UUO_RS0112935, UUO_RS0118170, UUO_RS0120140, UUO_RS0121400, UUO_RS0122450, UUO_RS0104205, UUO_RS0119850, UUO_RS0118755, UUO_RS0101780, UUO_RS0101215, UUO_RS0103870, UUO_RS0118785, UUO_RS0110825, 1162288.3.4125.peg